A KEGG organism pathway
Organism: Escherichia coli O7:K1 CE10 (Prokaryotes > Bacteria > Enterobacteria > Escherichia)
Projected from a reference pathway through KEGG orthologs, so not all of it need apply to this organism.

Reaction sequence 1
(1) alpha-D-Glucose => alpha-D-Glucose 6-phosphate. ATP + alpha-D-Glucose <=> ADP + alpha-D-Glucose 6-phosphate (R01786, EC 2.7.1.2). Catalysed by glucokinase: glk (CE10_2766).
(2) alpha-D-Glucose 6-phosphate <=> D-Fructose 6-phosphate (R13199, EC 5.3.1.9). Catalysed by glucose-6-phosphate isomerase: pgi (CE10_4740).
(3) D-Fructose 6-phosphate => D-Fructose 1,6-bisphosphate. ATP + D-Fructose 6-phosphate <=> ADP + D-Fructose 1,6-bisphosphate (R00756, EC 2.7.1.11). Catalysed by 6-phosphofructokinase 1: pfkA (CE10_4584); 6-phosphofructokinase 2: pfkB (CE10_2002).
(4) D-Fructose 1,6-bisphosphate <=> Glycerone phosphate + D-Glyceraldehyde 3-phosphate (R01068, EC 4.1.2.13). Catalysed by fructose-bisphosphate aldolase, class II: fbaA (CE10_3361), CE10_4217, CE10_4218; fructose-bisphosphate aldolase, class I: fbaB (CE10_2411).
(5) Glycerone phosphate <=> D-Glyceraldehyde 3-phosphate. D-Glyceraldehyde 3-phosphate <=> Glycerone phosphate (R01015, EC 5.3.1.1). Catalysed by triosephosphate isomerase (TIM): tpiA (CE10_4587).
(6) D-Glyceraldehyde 3-phosphate <=> 3-Phospho-D-glyceroyl phosphate. D-Glyceraldehyde 3-phosphate + Orthophosphate + NAD+ <=> 3-Phospho-D-glyceroyl phosphate + NADH + H+ (R01061, EC 1.2.1.12). Catalysed by glyceraldehyde 3-phosphate dehydrogenase (phosphorylating): gapC (CE10_1615), gapA (CE10_2059).
(7) 3-Phospho-D-glyceroyl phosphate <=> 3-Phospho-D-glycerate. ATP + 3-Phospho-D-glycerate <=> ADP + 3-Phospho-D-glyceroyl phosphate (R01512, EC 2.7.2.3). Catalysed by phosphoglycerate kinase: pgk (CE10_3362).
(8) 3-Phospho-D-glycerate <=> 2-Phospho-D-glycerate. 2-Phospho-D-glycerate <=> 3-Phospho-D-glycerate (R01518, EC 5.4.2.11, 5.4.2.12). Catalysed by 2,3-bisphosphoglycerate-dependent phosphoglycerate mutase: gpmA (CE10_0759); 2,3-bisphosphoglycerate-independent phosphoglycerate mutase: gpmM (CE10_4172); 2,3-bisphosphoglycerate-dependent phosphoglycerate mutase: ytjC (CE10_5202).
(9) 2-Phospho-D-glycerate <=> Phosphoenolpyruvate. 2-Phospho-D-glycerate <=> Phosphoenolpyruvate + H2O (R00658, EC 4.2.1.11). Catalysed by enolase 1/2/3: eno (CE10_3203).
(10) Phosphoenolpyruvate => Pyruvate. ATP + Pyruvate <=> ADP + Phosphoenolpyruvate (R00200, EC 2.7.1.40). Catalysed by pyruvate kinase: pykF (CE10_1950), pykA (CE10_2140).

Reaction sequence 2
(1) Oxaloacetate => Phosphoenolpyruvate. ATP + Oxaloacetate <=> ADP + Phosphoenolpyruvate + CO2 (R00341, EC 4.1.1.49). Catalysed by phosphoenolpyruvate carboxykinase (ATP): pck (CE10_3921).
(2) Phosphoenolpyruvate <=> 2-Phospho-D-glycerate. Reaction R00658 (eno), as in step 9 of reaction sequence 1.
(3) 2-Phospho-D-glycerate <=> 3-Phospho-D-glycerate. Reaction R01518 (gpmA, gpmM, ytjC), as in step 8 of reaction sequence 1.
(4) 3-Phospho-D-glycerate <=> 3-Phospho-D-glyceroyl phosphate. Reaction R01512 (pgk), as in step 7 of reaction sequence 1.
(5) 3-Phospho-D-glyceroyl phosphate <=> D-Glyceraldehyde 3-phosphate. Reaction R01061 (gapC, gapA), as in step 6 of reaction sequence 1.
(6) D-Glyceraldehyde 3-phosphate <=> Glycerone phosphate. Reaction R01015 (tpiA), as in step 5 of reaction sequence 1.
(7) Glycerone phosphate + D-Glyceraldehyde 3-phosphate <=> D-Fructose 1,6-bisphosphate. Reaction R01068 (fbaA, CE10_4217, CE10_4218, fbaB), as in step 4 of reaction sequence 1.
(8) D-Fructose 1,6-bisphosphate => D-Fructose 6-phosphate. D-Fructose 1,6-bisphosphate + H2O <=> D-Fructose 6-phosphate + Orthophosphate (R00762, EC 3.1.3.11). Catalysed by fructose-1,6-bisphosphatase II: yggF (CE10_3371), glpX (CE10_4593); fructose-1,6-bisphosphatase I: fbp (CE10_4976).

Reaction sequence 3 (genes listed for only part of it)
(1) Pyruvate + Thiamin diphosphate => 2-(alpha-Hydroxyethyl)thiamine diphosphate. Pyruvate + Thiamin diphosphate <=> 2-(alpha-Hydroxyethyl)thiamine diphosphate + CO2 (R00014, EC 1.2.4.1). Catalysed by pyruvate dehydrogenase E1 component: aceE (CE10_0114).
(2) 2-(alpha-Hydroxyethyl)thiamine diphosphate + Enzyme N6-(lipoyl)lysine <=> [Dihydrolipoyllysine-residue acetyltransferase] S-acetyldihydrolipoyllysine + Thiamin diphosphate (R03270, EC 1.2.4.1). Catalysed by pyruvate dehydrogenase E1 component: aceE.
(3) [Dihydrolipoyllysine-residue acetyltransferase] S-acetyldihydrolipoyllysine <=> Acetyl-CoA + Enzyme N6-(dihydrolipoyl)lysine. Reaction R02569. No gene is listed for this step.
- Alternative to steps 1-3: Pyruvate => Acetyl-CoA. Pyruvate + CoA + NAD+ <=> Acetyl-CoA + CO2 + NADH + H+ (R00209, EC 1.2.1.104). Catalysed by pyruvate dehydrogenase E1 component: aceE; dihydrolipoyl dehydrogenase: lpd (CE10_0116). Alternatively: 2 Reduced ferredoxin + Acetyl-CoA + CO2 + 2 H+ <=> 2 Oxidized ferredoxin + Pyruvate + CoA (R01196, EC 1.2.7.1). Catalysed by pyruvate-ferredoxin/flavodoxin oxidoreductase: ydbK (CE10_1592). Alternatively: Pyruvate + CoA + Oxidized flavodoxin <=> Acetyl-CoA + CO2 + Reduced flavodoxin (R10866, EC 1.2.8.1). Catalysed by pyruvate-ferredoxin/flavodoxin oxidoreductase: ydbK.
(4) Enzyme N6-(dihydrolipoyl)lysine <=> Enzyme N6-(lipoyl)lysine. Enzyme N6-(dihydrolipoyl)lysine + NAD+ <=> Enzyme N6-(lipoyl)lysine + NADH + H+ (R07618, EC 1.8.1.4). Catalysed by dihydrolipoyl dehydrogenase: lpd.

Further reactions
- alpha-D-Glucose <=> beta-D-Glucose (R01602, EC 5.1.3.3). Catalysed by aldose 1-epimerase: galM (CE10_0760), yihR (CE10_4543).
- beta-D-Glucose => beta-D-Glucose 6-phosphate. ATP + beta-D-Glucose <=> ADP + beta-D-Glucose 6-phosphate (R01600, EC 2.7.1.2). Catalysed by glucokinase: glk.
- alpha-D-Glucose 6-phosphate <=> beta-D-Glucose 6-phosphate (R02739, EC 5.1.3.15, 5.3.1.9). Catalysed by glucose-6-phosphate 1-epimerase: yeaD (CE10_2060); glucose-6-phosphate isomerase: pgi.
- alpha-D-Glucose 6-phosphate <=> beta-D-Fructose 6-phosphate (R02740, EC 5.3.1.9). Catalysed by glucose-6-phosphate isomerase: pgi.
- Pyruvate <=> Phosphoenolpyruvate. ATP + Pyruvate + H2O <=> AMP + Phosphoenolpyruvate + Orthophosphate (R00199, EC 2.7.9.2). Catalysed by pyruvate, water dikinase: ppsA (CE10_1981).
- Acetate => Acetyl-CoA. ATP + Acetate + CoA <=> AMP + Diphosphate + Acetyl-CoA (R00235, EC 6.2.1.1). Catalysed by acetyl-CoA synthetase: acs (CE10_4783).
- Acetaldehyde <=> Acetate. Acetaldehyde + NADP+ + H2O <=> Acetate + NADPH + H+ (R00711, EC 1.2.1.-). Catalysed by aldehyde dehydrogenase: aldB (CE10_4147).
- Ethanol <=> Acetaldehyde. Ethanol + NADP+ <=> Acetaldehyde + NADPH + H+ (R00746, EC 1.1.1.2). Catalysed by alcohol/geraniol dehydrogenase (NADP+): yjgB (CE10_5015); alcohol dehydrogenase (NADP+): yahK (CE10_0294).
- Ethanol <=> Acetaldehyde. Ethanol + NAD+ <=> Acetaldehyde + NADH + H+ (R00754, EC 1.1.1.1). Catalysed by S-(hydroxymethyl)glutathione dehydrogenase / alcohol dehydrogenase: frmA (CE10_0324); alcohol dehydrogenase: eutG (CE10_2827); acetaldehyde dehydrogenase / alcohol dehydrogenase: adhE (CE10_1418); alcohol dehydrogenase, propanol-preferring: adhP (CE10_1667); alcohol dehydrogenase: yiaY (CE10_4149).
- D-Glucose 1-phosphate => alpha-D-Glucose. D-Glucose 1-phosphate + H2O <=> alpha-D-Glucose + Orthophosphate (R00947, EC 3.1.3.10). Catalysed by glucose-1-phosphatase: agp (CE10_1081), CE10_A19; glucose-1-phosphatase: yihX (CE10_4549).
- D-Glucose 1-phosphate <=> alpha-D-Glucose 6-phosphate (R00959, EC 5.4.2.2). Catalysed by phosphoglucomutase: pgm (CE10_0678).
- D-Glucose => alpha-D-Glucose 6-phosphate. Protein N(pi)-phospho-L-histidine + D-Glucose <=> Protein histidine + alpha-D-Glucose 6-phosphate (R02738, EC 2.7.1.199). Catalysed by sugar PTS system EIIA component: crr (CE10_2801); glucose PTS system EIICB or EIICBA component: ptsG (CE10_1181); maltose/glucose PTS system EIICB component: malX (CE10_1894).
- Salicin => Salicin 6-phosphate. Protein N(pi)-phospho-L-histidine + Salicin <=> Protein histidine + Salicin 6-phosphate (R04394, EC 2.7.1.-). Catalysed by beta-glucoside (arbutin/salicin/cellobiose) PTS system EIICB component: ascF (CE10_3138); sugar PTS system EIIA component: crr.
- Salicin 6-phosphate => beta-D-Glucose 6-phosphate. Salicin 6-phosphate + H2O <=> Salicyl alcohol + beta-D-Glucose 6-phosphate (R05134, EC 3.2.1.86). Catalysed by 6-phospho-beta-glucosidase: chbF (CE10_2013); 6-phospho-beta-glucosidase: celA (CE10_1762), ascB (CE10_3139), bglA (CE10_3340).
- Arbutin => Arbutin 6-phosphate. Protein N(pi)-phospho-L-histidine + Arbutin <=> Protein histidine + Arbutin 6-phosphate (R05132, EC 2.7.1.-). Catalysed by beta-glucoside (arbutin/salicin/cellobiose) PTS system EIICB component: ascF; sugar PTS system EIIA component: crr.
- Arbutin 6-phosphate => beta-D-Glucose 6-phosphate. Arbutin 6-phosphate + H2O <=> Hydroquinone + beta-D-Glucose 6-phosphate (R05133, EC 3.2.1.86). Catalysed by 6-phospho-beta-glucosidase: chbF; 6-phospho-beta-glucosidase: celA, ascB, bglA.

This pathway is Glycolysis / Gluconeogenesis - Escherichia coli O7:K1 CE10.
KEGG pathway eoc00010
Class: Metabolism > Carbohydrate metabolism

Modules complete in this genome
- Glycolysis, core module involving three-carbon compounds (M00002)
- Gluconeogenesis, oxaloacetate => fructose-6P (M00003)
- Glycolysis (Embden-Meyerhof pathway), glucose => pyruvate (M00001)
- Pyruvate oxidation, pyruvate => acetyl-CoA (M00307)
